SRR9206269.asm1 (Gibbons-Lab/2021_microbiome_course_data): Cysteine Metabolism
Organism: an organism or community that the file does not name
15 reactions and 15 genes.
The model file names no subsystems; reactions are grouped by the subsystem or pathway that their identifiers have in BiGG, VMH, KEGG or MetaCyc, so a group may be only a fragment of its pathway.

1. 3-sulfino-alanine transaminase (irreversible), EC 2.6.1.1
   3-Sulfino-L-alanine + 2-Oxoglutarate + H+ <-> 3-Sulfinopyruvate + L-Glutamate  (cytosol)
   Genes: k141_58_24 or k141_70_124
   MetaNetX MNXR94980

2. Adenylyl-sulfate kinase, EC 2.7.1.25
   Adenosine 5'-phosphosulfate + ATP -> ADP + H+ + 3'-Phosphoadenylyl sulfate  (cytosol)
   Rhea 24152, 24153; KEGG R00509; MetaNetX MNXR95159

3. Phosphoadenylyl-sulfate reductase (thioredoxin), EC 1.8.4.8
   3'-Phosphoadenylyl sulfate + Reduced thioredoxin -> 2 H+ + Adenosine 3',5'-bisphosphate + Sulfite + Oxidized thioredoxin  (cytosol)
   Genes: k141_28_14 or k141_69_92 or k141_71_36
   KEGG R02021; MetaNetX MNXR102376

4. 3',5'-bisphosphate nucleotidase, EC 3.1.3.7, 3.1.3.97
   H2O + Adenosine 3',5'-bisphosphate -> AMP + Phosphate  (cytosol)
   Genes: k141_7_34
   Rhea 10040, 10041; KEGG R00188; MetaNetX MNXR96321

5. Sulfite reductase (NADPH2), EC 1.8.1.2
   5 H+ + 3 NADPH + Sulfite -> 3 H2O + Hydrogen sulfide + 3 NADP+  (cytosol)
   Genes: k141_7_28
   Rhea 13801, 13802; KEGG R00858; MetaNetX MNXR104650

6. Cysteine synthase, EC 2.5.1.47, 2.5.1.65
   O-Acetyl-L-serine + Hydrogen sulfide -> Acetate + L-Cysteine + H+  (cytosol)
   Genes: k141_70_90 or k141_71_126
   Rhea 14829, 14830; KEGG R00897; MetaNetX MNXR97007

7. Cysteine Desulfhydrase, EC 4.4.1.1, 4.4.1.28, 4.4.1.8
   L-Cysteine + H2O -> Hydrogen sulfide + Ammonium + Pyruvate  (cytosol)
   Genes: k141_22_5 or k141_58_24 or k141_71_126
   Rhea 24931, 24932; KEGG R00782; MetaNetX MNXR96994

8. Cysteine synthase, EC 2.5.1.47, 2.5.1.65
   O-Acetyl-L-serine + Hydrogen sulfide -> Acetate + L-Cysteine + H+  (cytosol)
   Genes: k141_70_90
   Rhea 14829, 14830; KEGG R00897; MetaNetX MNXR97007

9. Cysteine transaminase, EC 2.6.1.1, 2.6.1.3
   2-Oxoglutarate + L-Cysteine -> L-Glutamate + Mercaptopyruvate  (cytosol)
   Genes: k141_58_24 or k141_70_124
   Rhea 17441, 17442; KEGG R00895, R00896; MetaNetX MNXR96990

10. Alanyl aminopeptidase (cys-gly), EC 3.4.11.1, 3.4.11.2, 3.4.11.23, 3.4.13.-, 3.4.13.18
   Cys Gly + H2O -> L-Cysteine + Glycine  (cytosol)
   Genes: k141_28_8 or k141_51_110 or k141_73_13 or k141_75_95
   Rhea 28783, 28784; KEGG R00899; MetaNetX MNXR95828

11. ASPA2
   3-Sulfino-L-alanine + 2-Oxoglutarate + H+ -> 3-Sulfinopyruvate + L-Glutamate  (cytosol)

12. Serine O-acetyltransferase, EC 2.3.1.30
   Acetyl-CoA + L-Serine <-> O-Acetyl-L-serine + CoA  (cytosol)
   Genes: k141_44_7
   Rhea 24560, 24561; KEGG R00586; MetaNetX MNXR104275

13. Cysteine synthase  Thiosulfate, EC 2.5.1.47, 2.5.1.49, 4.2.99.8
   O-Acetyl-L-serine + Reduced thioredoxin + Thiosulfate -> Acetate + L-Cysteine + H+ + Sulfite + Oxidized thioredoxin  (cytosol)
   Genes: k141_70_90 or k141_71_126
   KEGG R04859; MetaNetX MNXR95636

14. O-acetyl-L-serine sulfhydrylase, EC 2.5.1.47
   O-Acetyl-L-serine + Thiosulfate -> Acetate + S-Sulfo-L-cysteine  (cytosol)
   Genes: k141_70_90
   Rhea 30891, 30892; KEGG R03132; MetaNetX MNXR95415

15. S-sulfo-L-cysteine sulfite lyase
   2 Reduced glutathione + S-Sulfo-L-cysteine -> L-Cysteine + Oxidized glutathione + H+ + Sulfite  (cytosol)
   MetaNetX MNXR104299